SRR9274780.asm1 (Gibbons-Lab/2021_microbiome_course_data): Transport
Organism: an organism or community that the file does not name
125 reactions and 87 genes.
The model file names no subsystems; reactions are grouped by the subsystem or pathway that their identifiers have in BiGG, VMH, KEGG or MetaCyc, so a group may be only a fragment of its pathway.

1. 3  AMP transport inout via proton symport (3AMPt6)
   3 AMP [extracellular space] + H+ [extracellular space] => 3 AMP [cytosol] + H+ [cytosol]

2. 3  CMP transport in via proton symport (3CMPt6)
   3 CMP [extracellular space] + H+ [extracellular space] => 3 CMP [cytosol] + H+ [cytosol]

3. 3 methylbutanoic acid transport H symport (3MBAt6)
   3 methylbutanoic acid [cytosol] + H+ [cytosol] <=> 3 methylbutanoic acid [extracellular space] + H+ [extracellular space]

4. 3  UMP transport in via proton symport (3UMPt6)
   3 UMP [extracellular space] + H+ [extracellular space] => 3 UMP [cytosol] + H+ [cytosol]

5. Trans-4-Hydroxy-L-proline transport (transport mechanism unknown - evidence from biolog data) (4HPRO_LT_Et)
   Trans 4 Hydroxy L proline [extracellular space] <=> Trans 4 Hydroxy L proline [cytosol]

6. 5 Methylthio D ribose transport inout via proton symport (5MTRt2)
   5-Methylthio-D-ribose [extracellular space] + H+ [extracellular space] => 5-Methylthio-D-ribose [cytosol] + H+ [cytosol]

7. L-alanine transport via ABC system (ALAabc)
   L-Alanine [extracellular space] + ATP [cytosol] + H2O [cytosol] => ADP [cytosol] + L-Alanine [cytosol] + H+ [cytosol] + Phosphate [cytosol]
   Genes: k141_0_19 or k141_110_38 or k141_51_6 or k141_51_8

8. L-arabinose transport via proton symport (ARBt2r)
   L-Arabinose [extracellular space] + H+ [extracellular space] => L-Arabinose [cytosol] + H+ [cytosol]
   Genes: k141_31_47 or k141_33_11

9. L asparagine reversible transport via proton symport (ASNt2r)
   L-Asparagine [extracellular space] + H+ [extracellular space] => L-Asparagine [cytosol] + H+ [cytosol]
   Genes: k141_109_171

10. Arsenate transporter (ASO4t)
   Arsenate [cytosol] => Arsenate [extracellular space]

11. L-aspartate transport via ABC system (ASPabc), EC 3.6.3.21
   L-Aspartate [extracellular space] + ATP [cytosol] + H2O [cytosol] => ADP [cytosol] + L-Aspartate [cytosol] + H+ [cytosol] + Phosphate [cytosol]
   Genes: k141_0_19 or k141_110_38 or k141_51_6 or k141_64_79

12. L aspartate reversible transport via proton symport (ASPt2r)
   L-Aspartate [extracellular space] + H+ [extracellular space] => L-Aspartate [cytosol] + H+ [cytosol]
   Genes: k141_109_171

13. Biotin ABC transporter (BTNt)
   ATP [cytosol] + Biotin [extracellular space] + H2O [cytosol] => ADP [cytosol] + Biotin [cytosol] + H+ [cytosol] + Phosphate [cytosol]
   Genes: k141_73_174 and k141_90_95

14. Calcium efflux  via ABC system (CA2abc1), EC 3.6.3.8
   ATP [cytosol] + Calcium [cytosol] + H2O [cytosol] => ADP [cytosol] + Calcium [extracellular space] + H+ [cytosol] + Phosphate [cytosol]
   Genes: k141_39_120

15. Cytochrome c peroxidase (CCPpp)
   2 Ferrocytochrome c C42H53FeN8O6S2 [cytosol] + Hydrogen peroxide [periplasm] => 2 Ferricytochrome c C42H52FeN8O6S2 [cytosol] + 2 H2O [periplasm]

16. Cadmium transport out via ABC system (CD2abc1), EC 3.6.3.3, 3.6.3.46
   ATP [cytosol] + Cadmium [cytosol] + H2O [cytosol] => ADP [cytosol] + Cadmium [extracellular space] + H+ [cytosol] + Phosphate [cytosol]
   Genes: k141_117_20 or k141_49_71

17. Choline sulfate transport in via ABC system (CHOLSabc_1)
   ATP [cytosol] + Choline sulfate [extracellular space] + H2O [cytosol] => ADP [cytosol] + Choline sulfate [cytosol] + H+ [cytosol] + Phosphate [cytosol]
   Genes: k141_36_42

18. Chromate transport out via proton antiport (CRO4t3)
   Chromate [cytosol] + H+ [extracellular space] => Chromate [extracellular space] + H+ [cytosol]
   Genes: k141_121_73

19. Cytosine transport in via proton symport (CSNt2)
   Cytosine [extracellular space] + H+ [extracellular space] => Cytosine [cytosol] + H+ [cytosol]

20. Cys Gly transport in via symport (CYSGLYt2ir)
   Cys Gly [extracellular space] + H+ [extracellular space] => Cys Gly [cytosol] + H+ [cytosol]

21. L-cysteine transport via ABC system (CYSabc), EC 3.6.3.21
   ATP [cytosol] + L-Cysteine [extracellular space] + H2O [cytosol] => ADP [cytosol] + L-Cysteine [cytosol] + H+ [cytosol] + Phosphate [cytosol]
   Genes: k141_0_19 or k141_110_38 or k141_51_6 or k141_64_79

22. Major Facilitator(MFS) TCDB:2.A.1.14.6 (Clt)
   Chloride [extracellular space] <=> Chloride [cytosol]
   Genes: k141_33_22

23. D-alanine transport via proton symport (DALAt2r)
   D-Alanine [extracellular space] + H+ [extracellular space] => D-Alanine [cytosol] + H+ [cytosol]
   Genes: k141_0_71

24. Dodecanoate transport via proton symport (DDCAt2pp)
   Dodecanoate (n-C12:0) [periplasm] + H+ [periplasm] => Dodecanoate (n-C12:0) [cytosol] + H+ [cytosol]

25. 5-Deoxy-D-ribose transport by diffusion (DRIBtex_1)
   5'-deoxyribose [cytosol] => 5'-deoxyribose [extracellular space]

26. D-serine transport via proton symport (DSERt2)
   H+ [extracellular space] + D-Serine [extracellular space] => H+ [cytosol] + D-Serine [cytosol]
   Genes: k141_0_71

27. 1-deoxy-d-xyluose transport (DXYLUDtex)
   1-deoxy-D-xylulose [extracellular space] <=> 1-deoxy-D-xylulose [periplasm]

28. Iron (II) transport via ABC system (FE2abc)
   ATP [cytosol] + Fe2+ [extracellular space] + H2O [cytosol] => ADP [cytosol] + Fe2+ [cytosol] + H+ [cytosol] + Phosphate [cytosol]
   Genes: k141_136_7 or k141_86_72

29. Iron (III) transport via ABC system (FE3abc), EC 3.6.3.30
   ATP [cytosol] + Iron (Fe3+) [extracellular space] + H2O [cytosol] => ADP [cytosol] + Iron (Fe3+) [cytosol] + H+ [cytosol] + Phosphate [cytosol]
   Genes: k141_0_40 or k141_0_41 or k141_110_13 or k141_136_7 or k141_63_217 or (k141_0_41 and k141_136_7)

30. Iron  III  dicitrate transport via ABC system (FEDCabc)
   ATP [cytosol] + 2 Citrate [extracellular space] + Iron (Fe3+) [extracellular space] + H2O [cytosol] => ADP [cytosol] + 2 Citrate [cytosol] + Iron (Fe3+) [cytosol] + H+ [cytosol] + Phosphate [cytosol]
   Genes: k141_0_40 or k141_109_112 or k141_109_93 or k141_86_20 or (k141_0_40 and k141_136_6) or (k141_136_6 and k141_77_4) or (k141_136_6 and k141_86_20)

31. D-fructose transport in via proton symport (periplasm) (FRUt3)
   D-Fructose [periplasm] + H+ [periplasm] => D-Fructose [cytosol] + H+ [cytosol]
   Genes: k141_31_47

32. Galactarate transport in via proton symport (GALCTRt2)
   D Galactarate [extracellular space] + H+ [extracellular space] => D Galactarate [cytosol] + H+ [cytosol]
   Genes: k141_29_120

33. Galactomannan transport via ABC system (GALMAN4abc)
   ATP [cytosol] + Galactomannan(n=4 repeat units mannose, alpha-1,4 man) [extracellular space] + H2O [cytosol] => ADP [cytosol] + Galactomannan(n=4 repeat units mannose, alpha-1,4 man) [cytosol] + H+ [cytosol] + Phosphate [cytosol]
   Genes: k141_51_6

34. Galactomannan transport via ABC system (GALMAN6abc)
   ATP [cytosol] + Galactomannan(n=6 repeat units mannose, alpha-1,4 man) [extracellular space] + H2O [cytosol] => ADP [cytosol] + Galactomannan(n=6 repeat units mannose, alpha-1,4 man) [cytosol] + H+ [cytosol] + Phosphate [cytosol]
   Genes: k141_51_6

35. Galactitol transport via PEP:Pyr PTS (GALTpts)
   Galactitol [extracellular space] + Phosphoenolpyruvate [cytosol] => Galactitol 1-phosphate [cytosol] + Pyruvate [cytosol]
   Genes: k141_29_122

36. D-galacturonate transport via proton symport, reversible (GALURt2r)
   D-Galacturonate [extracellular space] + H+ [extracellular space] => D-Galacturonate [cytosol] + H+ [cytosol]
   Genes: k141_29_120

37. D galactose transport in via proton symport (GALt2)
   D-Galactose [extracellular space] + H+ [extracellular space] => D-Galactose [cytosol] + H+ [cytosol]
   Genes: k141_113_11 or k141_31_47

38. Glucomannan transport via ABC system (GLCMAN4abc)
   ATP [cytosol] + Glucomannan (n=4 repeat units, glc beta-1,4 man) [extracellular space] + H2O [cytosol] => ADP [cytosol] + Glucomannan (n=4 repeat units, glc beta-1,4 man) [cytosol] + H+ [cytosol] + Phosphate [cytosol]
   Genes: k141_51_6

39. Glucomannan transport via ABC system (GLCMAN6abc)
   ATP [cytosol] + Glucomannan (n=6 repeat units, glc beta-1,4 man) [extracellular space] + H2O [cytosol] => ADP [cytosol] + Glucomannan (n=6 repeat units, glc beta-1,4 man) [cytosol] + H+ [cytosol] + Phosphate [cytosol]
   Genes: k141_51_6

40. D-glucuronate transport via proton symport, reversible (GLCURt2r)
   D-Glucuronate [extracellular space] + H+ [extracellular space] => D-Glucuronate [cytosol] + H+ [cytosol]
   Genes: k141_29_120

41. L-glutamine transport via ABC system (GLNabc), EC 3.6.3.21
   ATP [cytosol] + L-Glutamine [extracellular space] + H2O [cytosol] => ADP [cytosol] + L-Glutamine [cytosol] + H+ [cytosol] + Phosphate [cytosol]
   Genes: k141_0_19 or k141_110_38 or k141_51_6 or k141_64_79 or k141_80_10

42. Glucan transport via ATP transporter (GLUCAN2abc)
   ATP [cytosol] + Beta-1,3/1,4-glucan (Barley, n=6, Glc beta1->3,4 Glc) [extracellular space] + H2O [cytosol] => ADP [cytosol] + Beta-1,3/1,4-glucan (Barley, n=6, Glc beta1->3,4 Glc) [cytosol] + H+ [cytosol] + Phosphate [cytosol]

43. Glucan transport via ATP transporter (GLUCANabc)
   ATP [cytosol] + Beta-1,3/1,4-glucan (Barley, n=4, Glc beta1->3,4 Glc) [extracellular space] + H2O [cytosol] => ADP [cytosol] + Beta-1,3/1,4-glucan (Barley, n=4, Glc beta1->3,4 Glc) [cytosol] + H+ [cytosol] + Phosphate [cytosol]

44. L-glutamate transport via ABC system (GLUabc), EC 3.6.3.21
   ATP [cytosol] + L-Glutamate [extracellular space] + H2O [cytosol] => ADP [cytosol] + L-Glutamate [cytosol] + H+ [cytosol] + Phosphate [cytosol]
   Genes: k141_0_19 or k141_110_38 or k141_47_23 or k141_51_6 or k141_64_79

45. Glycine betaine transport via ABC system (GLYBabc)
   ATP [cytosol] + Glycine betaine [extracellular space] + H2O [cytosol] => ADP [cytosol] + Glycine betaine [cytosol] + H+ [cytosol] + Phosphate [cytosol]
   Genes: k141_36_42 or (k141_36_42 and k141_36_43) or (k141_36_42 and k141_36_43 and k141_36_44) or (k141_36_42 and k141_36_43 and k141_83_12)

46. Glycine transport via ABC system (GLYabcpp)
   ATP [cytosol] + Glycine [periplasm] + H2O [cytosol] => ADP [cytosol] + Glycine [cytosol] + H+ [cytosol] + Phosphate [cytosol]
   Genes: k141_51_6 or k141_51_8

47. Glutathione transport (GTHRDt2_1)
   ATP [cytosol] + Reduced glutathione [extracellular space] + H2O [cytosol] => ADP [cytosol] + Reduced glutathione [cytosol] + H+ [cytosol] + Phosphate [cytosol]
   Genes: k141_64_79

48. H2s transport (diffusion) (H2St1)
   Hydrogen sulfide [cytosol] <=> Hydrogen sulfide [extracellular space]
   Genes: none (spontaneous)

49. Heme transport via ABC system (HEMEti), EC 3.6.3.41
   ATP [cytosol] + H2O [cytosol] + Protoheme [extracellular space] => ADP [cytosol] + H+ [cytosol] + Protoheme [cytosol] + Phosphate [cytosol]
   Genes: k141_63_274

50. Hexanesulfonate transport via ABC system (HEXSabc)
   ATP [cytosol] + H2O [cytosol] + Hexanesulfonate [extracellular space] => ADP [cytosol] + H+ [cytosol] + Hexanesulfonate [cytosol] + Phosphate [cytosol]
   Genes: k141_109_132

51. L-histidine transport via ABC system (HISabc), EC 3.6.3.21
   ATP [cytosol] + H2O [cytosol] + L-Histidine [extracellular space] => ADP [cytosol] + H+ [cytosol] + L-Histidine [cytosol] + Phosphate [cytosol]
   Genes: k141_0_19 or k141_110_38 or k141_51_6

52. Hydroxymethl pyrimidine phosphate ABC transport (HMPPtr)
   4-Amino-5-hydroxymethyl-2-methylpyrimidine [extracellular space] + ATP [cytosol] + H2O [cytosol] => 4-Amino-5-hydroxymethyl-2-methylpyrimidine [cytosol] + ADP [cytosol] + H+ [cytosol] + Phosphate [cytosol]
   Genes: k141_121_76 or k141_86_20

53. L-isoleucine transport via ABC system (ILEabc)
   ATP [cytosol] + H2O [cytosol] + L-Isoleucine [extracellular space] => ADP [cytosol] + H+ [cytosol] + L-Isoleucine [cytosol] + Phosphate [cytosol]
   Genes: k141_0_19 or k141_110_38 or k141_51_6 or k141_51_8

54. Inositol transport in via proton symport (INSTt2)
   H+ [extracellular space] + Myo-Inositol [extracellular space] => H+ [cytosol] + Myo-Inositol [cytosol]
   Genes: k141_31_47

55. L-leucine transport via ABC system (LEUabc)
   ATP [cytosol] + H2O [cytosol] + L-Leucine [extracellular space] => ADP [cytosol] + H+ [cytosol] + L-Leucine [cytosol] + Phosphate [cytosol]
   Genes: k141_0_19 or k141_110_38 or k141_51_6 or k141_51_8

56. L leucine reversible transport via proton symport (LEUt2r)
   H+ [extracellular space] + L-Leucine [extracellular space] => H+ [cytosol] + L-Leucine [cytosol]
   Genes: k141_29_180

57. Laminoribiose transport via ABC-transporter (LMN2abc)
   ATP [cytosol] + H2O [cytosol] + Laminaribiose [extracellular space] => ADP [cytosol] + H+ [cytosol] + Laminaribiose [cytosol] + Phosphate [cytosol]

58. Maltotriose transport via ABC system (MALTTRabc), EC 3.6.3
   ATP [cytosol] + H2O [cytosol] + Maltotriose [extracellular space] => ADP [cytosol] + H+ [cytosol] + Maltotriose [cytosol] + Phosphate [cytosol]

59. D-Malate transport (transport mechanism unknown - evidence from biolog data) (MAL_D_Et)
   D-Malate [extracellular space] <=> D-Malate [cytosol]

60. L malate reversible transport via proton symport (MALt2r)
   H+ [extracellular space] + L-Malate [extracellular space] => H+ [cytosol] + L-Malate [cytosol]
   Genes: k141_109_171

61. Mannotetraose transport via ABC transporter (MANTTRabc)
   ATP [cytosol] + H2O [cytosol] + Mannotetraose [extracellular space] => ADP [cytosol] + H+ [cytosol] + Mannotetraose [cytosol] + Phosphate [cytosol]

62. L-methionine transport via ABC system (METabc)
   ATP [cytosol] + H2O [cytosol] + L-Methionine [extracellular space] => ADP [cytosol] + H+ [cytosol] + L-Methionine [cytosol] + Phosphate [cytosol]
   Genes: k141_0_19 or k141_110_38 or k141_140_5 or k141_19_42 or k141_36_42 or k141_51_6

63. NADH: quinone oxidoreductas, NQR-type (NADHNQR)
   4 H+ [cytosol] + Sodium [cytosol] + NADH [cytosol] + Ubiquinone-8 [cytosol] => 3 H+ [periplasm] + Sodium [periplasm] + NAD+ [cytosol] + Ubiquinol-8 [cytosol]
   Genes: k141_36_10 and k141_36_11 and k141_36_7 and k141_36_9

64. Potassium/sodium symport system (periplasm) (NAKt2pp)
   Potassium [periplasm] + Sodium [periplasm] => Potassium [cytosol] + Sodium [cytosol]
   Genes: k141_73_144

65. Potassium transport via uniport (facilitated diffusion) (Kt1)
   Potassium [extracellular space] <=> Potassium [cytosol]
   Genes: k141_69_35

66. NAKtr
   Potassium [cytosol] + Sodium [extracellular space] => Potassium [extracellular space] + Sodium [cytosol]
   Genes: k141_94_12

67. Potassium ABC transporter (Kabc), EC 3.6.3.10, 3.6.3.12
   ATP [cytosol] + H2O [cytosol] + Potassium [extracellular space] => ADP [cytosol] + H+ [cytosol] + Potassium [cytosol] + Phosphate [cytosol]
   Genes: k141_36_38 or k141_36_39 or k141_51_30 or (k141_36_38 and k141_36_39) or (k141_36_37 and k141_36_38 and k141_36_39)

68. Sodium proton antiporter (H:NA is 2) (NAt3_2)
   2 H+ [extracellular space] + Sodium [cytosol] => 2 H+ [cytosol] + Sodium [extracellular space]
   Genes: k141_29_78 or k141_64_90 or (k141_29_77 and k141_29_78) or (k141_64_90 and k141_85_24)

69. Ammonia ireversible transport (periplasm) (NH4tpp_1)
   H+ [periplasm] + Ammonium [periplasm] => H+ [cytosol] + Ammonium [cytosol]
   Genes: k141_83_166

70. OXAt_1
   Oxalate [extracellular space] <=> Oxalate [cytosol]

71. PIMEtr
   Pimelate [extracellular space] => Pimelate [cytosol]

72. Phosphate transport via ABC system (PIabc), EC 3.6.3.27
   ATP [cytosol] + H2O [cytosol] + Phosphate [extracellular space] => ADP [cytosol] + H+ [cytosol] + 2 Phosphate [cytosol]
   Genes: k141_109_91 or k141_83_102 or k141_83_103 or k141_83_104 or (k141_83_102 and k141_83_103) or (k141_83_102 and k141_83_104) or (k141_83_102 and k141_83_103 and k141_83_104) or (k141_83_102 and k141_83_104 and k141_83_105) or (k141_83_102 and k141_83_103 and k141_83_104 and k141_83_105)

73. Phosphate transport in/out via three Na+ symporter (PIt7)
   3 Sodium [extracellular space] + Phosphate [extracellular space] => 3 Sodium [cytosol] + Phosphate [cytosol]
   Genes: k141_75_7

74. Inorganic diphosphatase (sodium translocation) (PPANA)
   H2O [cytosol] + Sodium [cytosol] + Diphosphate [cytosol] => H+ [cytosol] + Sodium [extracellular space] + 2 Phosphate [cytosol]
   Genes: k141_74_90

75. Diphosphate transport in via ABC system (PPIabc)
   ATP [cytosol] + H2O [cytosol] + Diphosphate [extracellular space] => ADP [cytosol] + H+ [cytosol] + Phosphate [cytosol] + Diphosphate [cytosol]
   Genes: k141_83_102 and k141_83_104 and k141_83_105

76. Diphosphate transporter, (PPItex)
   H+ [extracellular space] + Diphosphate [extracellular space] => H+ [cytosol] + Diphosphate [cytosol]
   Genes: k141_109_91

77. L-proline transport via ABC system (PROabc)
   ATP [cytosol] + H2O [cytosol] + L-Proline [extracellular space] => ADP [cytosol] + H+ [cytosol] + Phosphate [cytosol] + L-Proline [cytosol]
   Genes: k141_0_19 or k141_110_38 or k141_36_42 or k141_51_6 or k141_63_217 or (k141_36_42 and k141_36_43) or (k141_36_42 and k141_36_43 and k141_36_44)

78. Putrescine transport via ABC system (PTRCabc), EC 3.6.3.31
   ATP [cytosol] + H2O [cytosol] + Putrescine [extracellular space] => ADP [cytosol] + H+ [cytosol] + Phosphate [cytosol] + Putrescine [cytosol]
   Genes: k141_110_13 or (k141_110_13 and k141_110_14 and k141_110_15) or (k141_110_13 and k141_110_15 and k141_110_16) or (k141_110_13 and k141_110_14 and k141_110_15 and k141_110_16)

79. Raffinose transport in via proton symport (RAFFINt2)
   H+ [extracellular space] + Raffinose [extracellular space] => H+ [cytosol] + Raffinose [cytosol]

80. Riboflavin transport in via proton symport (RIBFLVt2)
   H+ [extracellular space] + Riboflavin C17H20N4O6 [extracellular space] => H+ [cytosol] + Riboflavin C17H20N4O6 [cytosol]
   Genes: k141_73_174 and k141_90_95

81. SALCt
   Salicylate [extracellular space] <=> Salicylate [cytosol]

82. L-serine transport via ABC system (periplasm) (SERabcpp)
   ATP [cytosol] + H2O [cytosol] + L-Serine [periplasm] => ADP [cytosol] + H+ [cytosol] + Phosphate [cytosol] + L-Serine [cytosol]
   Genes: k141_51_8

83. Siderophore Mediated Iron Acquisition: Staphyloferrin B transport via ABC (SMIA2abc)
   ATP [cytosol] + H2O [cytosol] + Iron bound extracellular staphyloferrin A [extracellular space] => ADP [cytosol] + Fe2+ [cytosol] + H+ [cytosol] + Phosphate [cytosol] + Staphyloferrin A [cytosol]
   Genes: k141_136_7

84. Siderophore Mediated Iron Acquisition: Staphyloferrin A export (SMIA1Eabc)
   ATP [cytosol] + H2O [cytosol] + Staphyloferrin A [cytosol] => ADP [cytosol] + H+ [cytosol] + Phosphate [cytosol] + Staphyloferrin A [extracellular space]
   Genes: k141_136_7

85. Sulfate transport in via proton symport (SO4t2)
   H+ [extracellular space] + Sulfate [extracellular space] => H+ [cytosol] + Sulfate [cytosol]
   Genes: k141_63_254

86. Spermidine transport via ABC system (SPMDabc), EC 3.6.3.31
   ATP [cytosol] + H2O [cytosol] + Spermidine [extracellular space] => ADP [cytosol] + H+ [cytosol] + Phosphate [cytosol] + Spermidine [cytosol]
   Genes: k141_110_13 or k141_110_15 or (k141_110_13 and k141_110_14 and k141_110_15) or (k141_110_13 and k141_110_15 and k141_110_16)

87. Sulfate transport via ABC system (SULabc), EC 3.6.3.25
   ATP [cytosol] + H2O [cytosol] + Sulfate [extracellular space] => ADP [cytosol] + H+ [cytosol] + Phosphate [cytosol] + Sulfate [cytosol]
   Genes: k141_51_6 or k141_63_254 or k141_80_10

88. Sulfur diffusion (St)
   Sulfur [extracellular space] <=> Sulfur [cytosol]
   Genes: none (spontaneous)

89. D-tartrate transport (transport mechanism unknown - evidence from biolog data) (TARTR_D_Et)
   D-tartrate [extracellular space] <=> D-tartrate [cytosol]

90. Taurine transport via ABC system (TAURabc), EC 3.6.3.36
   ATP [cytosol] + H2O [cytosol] + Taurine [extracellular space] => ADP [cytosol] + H+ [cytosol] + Phosphate [cytosol] + Taurine [cytosol]
   Genes: k141_109_132

91. Urate permease (URATEt_1)
   H+ [extracellular space] + Urate [extracellular space] => H+ [cytosol] + Urate [cytosol]
   Genes: k141_126_68

92. Uracil transport in via proton symport (URAt2)
   H+ [extracellular space] + Uracil [extracellular space] => H+ [cytosol] + Uracil [cytosol]
   Genes: k141_126_68

93. L-valine transport via ABC system (VALabc)
   ATP [cytosol] + H2O [cytosol] + L-Valine [extracellular space] => ADP [cytosol] + H+ [cytosol] + Phosphate [cytosol] + L-Valine [cytosol]
   Genes: k141_0_19 or k141_110_38 or k141_51_6 or k141_51_8

94. L valine reversible transport via proton symport (VALt2r)
   H+ [extracellular space] + L-Valine [extracellular space] => H+ [cytosol] + L-Valine [cytosol]
   Genes: k141_29_180

95. Xanthine transport in via proton symport (XANt2)
   H+ [extracellular space] + Xanthine [extracellular space] => H+ [cytosol] + Xanthine [cytosol]
   Genes: k141_126_68

96. Xylotriose ABC transport (XYL3abc)
   ATP [cytosol] + H2O [cytosol] + Xylotriose [extracellular space] => ADP [cytosol] + H+ [cytosol] + Phosphate [cytosol] + Xylotriose [cytosol]

97. Oligo-xylan ABC transport (XYLANabc)
   ATP [cytosol] + H2O [cytosol] + Xylan (4 backbone units, 1 glcur side chain) [extracellular space] => ADP [cytosol] + H+ [cytosol] + Phosphate [cytosol] + Xylan (4 backbone units, 1 glcur side chain) [cytosol]

98. Xylobiose ABC transport (XYLBabc)
   ATP [cytosol] + H2O [cytosol] + Xylobiose [extracellular space] => ADP [cytosol] + H+ [cytosol] + Phosphate [cytosol] + Xylobiose [cytosol]

99. D-xylose transport via ABC system (XYLabc)
   ATP [cytosol] + H2O [cytosol] + D-Xylose [extracellular space] => ADP [cytosol] + H+ [cytosol] + Phosphate [cytosol] + D-Xylose [cytosol]
   Genes: k141_36_102

100. D-xylose transport in via proton symport (XYLt2)
   H+ [extracellular space] + D-Xylose [extracellular space] => H+ [cytosol] + D-Xylose [cytosol]
   Genes: k141_31_47

101. Zinc transport via ABC system (ZNabc), EC 3.6.3.5
   ATP [cytosol] + H2O [cytosol] + Zinc [extracellular space] => ADP [cytosol] + H+ [cytosol] + Phosphate [cytosol] + Zinc [cytosol]
   Genes: k141_117_20 or k141_63_217 or (k141_29_210 and k141_36_88) or (k141_29_210 and k141_63_217) or (k141_63_216 and k141_63_217)

102. Facilitated diffusion (r0963)
   Folate [extracellular space] => Folate [cytosol]
   Genes: k141_73_174 and k141_90_95

103. Acetoin transport via ABC system (ACTNabc)
   R Acetoin [extracellular space] + ATP [cytosol] + H2O [cytosol] => R Acetoin [cytosol] + ADP [cytosol] + H+ [cytosol] + Phosphate [cytosol]
   Genes: k141_74_145 or (k141_47_23 and k141_77_4)

104. Acetoin efflux  via ABC system (ACTNabc1)
   R Acetoin [cytosol] + ATP [cytosol] + H2O [cytosol] => R Acetoin [extracellular space] + ADP [cytosol] + H+ [cytosol] + Phosphate [cytosol]
   Genes: k141_47_23 and k141_77_4

105. Choline transport via ABC system (CHLabc)
   ATP [cytosol] + Choline [extracellular space] + H2O [cytosol] => ADP [cytosol] + Choline [cytosol] + H+ [cytosol] + Phosphate [cytosol]
   Genes: k141_36_42 or (k141_36_42 and k141_36_43 and k141_83_12)

106. T00114b (CHLabc_rev)
   ATP [cytosol] + Choline [cytosol] + H2O [cytosol] => ADP [cytosol] + Choline [extracellular space] + H+ [cytosol] + Phosphate [cytosol]
   Genes: k141_36_42

107. Cobalt (Co+2) transport via diffusion (extracellular to cytoplasm) (COBALTt5)
   Co2+ [cytosol] <=> Co2+ [extracellular space]
   Genes: k141_109_86 or k141_131_65 or k141_63_201

108. Cobalt transport via ABC system (COabc)
   ATP [cytosol] + Co2+ [extracellular space] + H2O [cytosol] => ADP [cytosol] + Co2+ [cytosol] + H+ [cytosol] + Phosphate [cytosol]
   Genes: k141_102_11 or k141_109_132 or k141_63_274 or (k141_63_274 and k141_90_95)

109. Copper transport via ABC system (Cuabc), EC 3.6.3.4
   ATP [cytosol] + Copper [extracellular space] + H2O [cytosol] => ADP [cytosol] + Copper [cytosol] + H+ [cytosol] + Phosphate [cytosol]
   Genes: k141_49_71

110. Copper export via ATPase (Cut1), EC 3.6.3.4
   ATP [cytosol] + Copper [cytosol] + H2O [cytosol] => ADP [cytosol] + Copper [extracellular space] + H+ [cytosol] + Phosphate [cytosol]
   Genes: k141_49_71

111. LACLt2
   L-Lactate [extracellular space] <=> L-Lactate [cytosol]
   Genes: k141_109_96

112. Malate HNa lactate antiporter (MALt10)
   2 H+ [extracellular space] + L-Lactate [cytosol] + L-Malate [extracellular space] + Sodium [cytosol] => 2 H+ [cytosol] + L-Lactate [extracellular space] + L-Malate [cytosol] + Sodium [extracellular space]
   Genes: k141_85_24

113. D-methionine transport via ABC system (METDabc)
   ATP [cytosol] + H2O [cytosol] + D-Methionine [extracellular space] => ADP [cytosol] + H+ [cytosol] + D-Methionine [cytosol] + Phosphate [cytosol]
   Genes: k141_110_38 or k141_140_5 or k141_19_42 or k141_36_42 or (k141_36_43 and k141_64_79)

114. Methionine antiporter (METte)
   H+ [extracellular space] + D-Methionine [cytosol] => H+ [cytosol] + D-Methionine [extracellular space]
   Genes: k141_49_99

115. Magnesium transport via ABC system (MG2abc), EC 3.6.3.2
   ATP [cytosol] + H2O [cytosol] + Magnesium [extracellular space] => ADP [cytosol] + H+ [cytosol] + Magnesium [cytosol] + Phosphate [cytosol]
   Genes: k141_131_65

116. Magnesium transport in/out via permease (no H+) (MGt5)
   Magnesium [cytosol] <=> Magnesium [extracellular space]
   Genes: k141_109_86 or k141_131_65 or k141_29_242 or k141_36_22 or k141_63_201

117. Manganese transport via ABC system (MNabc), EC 3.6.3.35
   ATP [cytosol] + H2O [cytosol] + Manganese [extracellular space] => ADP [cytosol] + H+ [cytosol] + Manganese [cytosol] + Phosphate [cytosol]
   Genes: k141_49_93 or k141_63_217 or (k141_29_210 and k141_63_217)

118. Mn2t
   2 H+ [extracellular space] + Manganese [cytosol] => 2 H+ [cytosol] + Manganese [extracellular space]
   Genes: k141_109_126

119. Manganese transport in via proton symport (MNt2)
   H+ [extracellular space] + Manganese [extracellular space] => H+ [cytosol] + Manganese [cytosol]
   Genes: k141_109_126

120. Molybdate transport via ABC system (MOBDabc), EC 3.6.3.29
   ATP [cytosol] + H2O [cytosol] + Molybdate [extracellular space] => ADP [cytosol] + H+ [cytosol] + Molybdate [cytosol] + Phosphate [cytosol]
   Genes: k141_110_15 and k141_140_5

121. T06232b (MOBDabc_rev), EC 3.6.3.29
   ATP [cytosol] + H2O [cytosol] + Molybdate [cytosol] => ADP [cytosol] + H+ [cytosol] + Molybdate [extracellular space] + Phosphate [cytosol]
   Genes: k141_110_15 and k141_140_5

122. Nickel transport via ABC system (NIabc), EC 3.6.3.24
   ATP [cytosol] + H2O [cytosol] + Nickel [extracellular space] => ADP [cytosol] + H+ [cytosol] + Nickel [cytosol] + Phosphate [cytosol]
   Genes: k141_51_27 or k141_64_79

123. Nickel transport in/out via permease(noH+) (NIt5)
   Nickel [cytosol] <=> Nickel [extracellular space]
   Genes: k141_109_86

124. D-ribose transport via ABC system (RIBabc), EC 3.6.3.17
   ATP [cytosol] + H2O [cytosol] + D-Ribose [extracellular space] => ADP [cytosol] + H+ [cytosol] + Phosphate [cytosol] + D-Ribose [cytosol]
   Genes: k141_102_11 or k141_36_102 or (k141_36_102 and k141_51_78)

125. D ribose transport out via ABC system (RIBabc1)
   ATP [cytosol] + H2O [cytosol] + D-Ribose [cytosol] => ADP [cytosol] + H+ [cytosol] + Phosphate [cytosol] + D-Ribose [extracellular space]
   Genes: k141_102_11

Genes: k141_74_145, k141_47_23, k141_77_4, k141_0_19, k141_110_38, k141_51_6, k141_51_8, k141_31_47, k141_33_11, k141_109_171, k141_64_79, k141_73_174, k141_90_95, k141_39_120, k141_117_20, k141_49_71, k141_36_42, k141_36_43, k141_83_12, k141_109_86, k141_131_65, k141_63_201, k141_102_11, k141_109_132, k141_63_274, k141_121_73, k141_33_22, k141_0_71, k141_136_7, k141_86_72, k141_0_40, k141_0_41, k141_110_13, k141_63_217, k141_109_112, k141_109_93, k141_86_20, k141_136_6, k141_29_120, k141_29_122, k141_113_11, k141_80_10, k141_36_44, k141_121_76, k141_36_38, k141_36_39, k141_51_30, k141_36_37, k141_69_35, k141_109_96, k141_29_180, k141_85_24, k141_140_5, k141_19_42, k141_49_99, k141_29_242, k141_36_22, k141_49_93, k141_29_210, k141_109_126, k141_110_15, k141_36_10, k141_36_11, k141_36_7, k141_36_9, k141_73_144, k141_94_12, k141_29_78, k141_64_90, k141_29_77, k141_83_166, k141_51_27, k141_109_91, k141_83_102, k141_83_103, k141_83_104, k141_83_105, k141_75_7, k141_74_90, k141_110_14, k141_110_16, k141_36_102, k141_51_78, k141_63_254, k141_126_68, k141_36_88, k141_63_216